AGORA 1.03 Bacteroides fragilis 638R: Thiamine metabolism
Organism: Bacteroides fragilis 638R
11 reactions and 10 genes.

reaction | equation | compartment | EC | gene rule | PMID
AHMMPS: 4-amino-5-hydroxymethyl-2-methylpyrimidine synthetase | 5-amino-1-(5-phospho-D-ribosyl)imidazole + H2O => 4-Amino-5-hydroxymethyl-2-methylpyrimidine + glycolaldehyde + 0.5 O2 + phosphate | cytosol | - | - | -
HMPK1: hydroxymethylpyrimidine kinase (ATP) | 4-Amino-5-hydroxymethyl-2-methylpyrimidine + ATP => 4-Amino-2-methyl-5-phosphomethylpyrimidine + ADP + H+ | cytosol | 2.7.1.49 | - | -
PMPK: phosphomethylpyrimidine kinase | 4-Amino-2-methyl-5-phosphomethylpyrimidine + ATP => 2-Methyl-4-amino-5-hydroxymethylpyrimidine diphosphate + ADP | cytosol | 2.7.4.7 | - | -
TMPPP: thiamine-phosphate diphosphorylase | 2-Methyl-4-amino-5-hydroxymethylpyrimidine diphosphate + 4-Methyl-5-(2-phosphoethyl)-thiazole + H+ => Diphosphate + Thiamin monophosphate | cytosol | 2.5.1.3 | 862962.26.peg.2626 or 862962.26.peg.2620 | -
TMPK: thiamine-phosphate kinase | ATP + Thiamin monophosphate => ADP + Thiamine diphosphate | cytosol | 2.7.4.16 | 862962.26.peg.3430 | -
AMPMS2: 4-amino-2-methyl-5-phosphomethylpyrimidine synthetase | 5-amino-1-(5-phospho-D-ribosyl)imidazole + H2O + NAD+ => 4-Amino-2-methyl-5-phosphomethylpyrimidine + 2 Formate + 3 H+ + NADH | cytosol | - | - | -
THZPSN: thiazole phosphate synthesis | ATP + L-cysteine + 1-deoxy-D-xylulose 5-phosphate + L-tyrosine => 4-Hydroxy-benzyl alcohol + 4-Methyl-5-(2-phosphoethyl)-thiazole + L-alanine + AMP + CO2 + H2O + H+ + Diphosphate | cytosol | - | 862962.26.peg.2625 and 862962.26.peg.2621 and (862962.26.peg.2624 or 862962.26.peg.3887) and 862962.26.peg.2619 | -
TMDPK: Thiamin Pyrophosphokinase (Ec 2.7.6.2) | ATP + Thiamin => AMP + H+ + Thiamine diphosphate | cytosol | 2.7.6.2 | 862962.26.peg.628 | -
TMK: thiamine kinase | ATP + Thiamin => ADP + H+ + Thiamin monophosphate | cytosol | 2.7.1.89 | - | -
TMN: thiaminase | H2O + Thiamin => 4-Amino-5-hydroxymethyl-2-methylpyrimidine + 4-Methyl-5-(2-hydroxyethyl)-thiazole + H+ | cytosol | 3.5.99.2 | - | -
HETZK: hydroxyethylthiazole kinase | 4-Methyl-5-(2-hydroxyethyl)-thiazole + ATP => 4-Methyl-5-(2-phosphoethyl)-thiazole + ADP + H+ | cytosol | 2.7.1.50 | 862962.26.peg.2786 | -